Prokaryote_Universal (emmamglass/reconstructor): volatile benzenoid biosynthesis I (ester formation)
Organism: an organism or community that the file does not name
4 reactions.
The model file names no subsystems; reactions are grouped by the subsystem or pathway that their identifiers have in BiGG, VMH, KEGG or MetaCyc, so a group may be only a fragment of its pathway.

reaction | equation | compartment | EC | gene rule | PMID
rxn16369_c: benzoyl-CoA:benzyl alcohol O-benzoyltransferase | Benzoyl-CoA + Phenylcarbinol -> CoA + BENZOIC ACID PHENYLMETHYLESTER | cytosol | 2.3.1.196 | - | -
rxn24198_c: RXN-6722 | S-Adenosyl-L-methionine + Benzoate <-> S-Adenosyl-homocysteine + Benzoic acid, methyl ester | cytosol | 2.1.1.273 | - | -
rxn24199_c: RXN-6723 | S-Adenosyl-L-methionine + SALC <-> S-Adenosyl-homocysteine + Methyl salicylate | cytosol | 2.1.1.274 | - | -
rxn24202_c: RXN-6762 | Acetyl-CoA + Phenylcarbinol <-> CoA + benzylacetate | cytosol | 2.3.1.224, 2.3.1.84 | - | -